Pathway: Monobactam biosynthesis - Haemophilus influenzae KR494 (serotype f)
KEGG pathway hik00261
Organism: Haemophilus influenzae KR494 (serotype f) (Prokaryotes > Bacteria > other Gammaproteobacteria > Haemophilus)
Genes are placed on KEGG's reference pathway by orthology. The organism may not use every step.
Class: Metabolism > Biosynthesis of other secondary metabolites

Reactions
L-Aspartate => 4-Phospho-L-aspartate. ATP + L-Aspartate <=> ADP + 4-Phospho-L-aspartate (R00480, EC 2.7.2.4). Catalysed by aspartate kinase: lysC (HifGL_001303); bifunctional aspartokinase / homoserine dehydrogenase 1: thrA (HifGL_000853).
Pyruvate + L-Aspartate 4-semialdehyde => (2S,4S)-4-Hydroxy-2,3,4,5-tetrahydrodipicolinate. L-Aspartate 4-semialdehyde + Pyruvate <=> (2S,4S)-4-Hydroxy-2,3,4,5-tetrahydrodipicolinate + H2O (R10147, EC 4.3.3.7). Catalysed by 4-hydroxy-tetrahydrodipicolinate synthase: dapA (HifGL_000017).
(2S,4S)-4-Hydroxy-2,3,4,5-tetrahydrodipicolinate => 2,3,4,5-Tetrahydrodipicolinate. 2,3,4,5-Tetrahydrodipicolinate + NAD+ + H2O <=> (2S,4S)-4-Hydroxy-2,3,4,5-tetrahydrodipicolinate + NADH + H+ (R04198, EC 1.17.1.8). Catalysed by 4-hydroxy-tetrahydrodipicolinate reductase: dapB (HifGL_001081).
(2S,4S)-4-Hydroxy-2,3,4,5-tetrahydrodipicolinate => 2,3,4,5-Tetrahydrodipicolinate. 2,3,4,5-Tetrahydrodipicolinate + NADP+ + H2O <=> (2S,4S)-4-Hydroxy-2,3,4,5-tetrahydrodipicolinate + NADPH + H+ (R04199, EC 1.17.1.8). Catalysed by 4-hydroxy-tetrahydrodipicolinate reductase: dapB.

Other genes on the map
asd (HifGL_000272): aspartate-semialdehyde dehydrogenase [K00133; EC 1.2.1.11]
